One subsystem of AGORA2 Acinetobacter pittii TG6411, a genome-scale metabolic model of Acinetobacter pittii TG6411, version 2.01: 21 reactions and 11 genes.

- 2-Demethylmenaquinone 8 + S-Adenosyl-L-methionine <=> S-Adenosyl-L-homocysteine + H+ + Menaquinone 8 in the cytosol. S-adenosylmethione:2-demthylmenaquinone methyltransferase (menaquinone 8), encoded by 1221309.3.578_13.peg.
- S-Adenosyl-L-methionine + 2-Octaprenyl-3-methyl-5-hydroxy-6-methoxy-1,4-benzoquinone <=> S-Adenosyl-L-homocysteine + Ubiquinone-8 in the cytosol. 3-demethylubiquinone-9 3-o-methyltransferase (EC 2.1.1.64), encoded by 1221309.3.3282_11.peg or 1221309.3.3282_11.peg.
- chorismate => 4-hydroxybenzoate + Pyruvate in the cytosol. Chorismate pyruvate lyase (EC 4.1.3.40), encoded by 1221309.3.350_1.peg.
- 4-hydroxybenzoate + all-trans-Octaprenyl diphosphate => 3-Octaprenyl-4-hydroxybenzoate + Diphosphate in the cytosol. Hydroxybenzoate octaprenyltransferase (EC 2.5.1.39), encoded by 1221309.3.349_4.peg.
- 3-Octaprenyl-4-hydroxybenzoate + H+ => 2-Octaprenylphenol + CO2 in the cytosol. Octaprenyl-hydroxybenzoate decarboxylase (EC 4.1.1.-), encoded by 1221309.3.581_7.peg.
- 2-Octaprenylphenol + H+ + NADPH + O2 => 2-Octaprenyl-6-hydroxyphenol + H2O + NADP+ in the cytosol. R04987 (EC 1.14.13.-), encoded by 1221309.3.400.peg.
- 2-Octaprenyl-6-hydroxyphenol + S-Adenosyl-L-methionine => 2-Octaprenyl-6-methoxyphenol + S-Adenosyl-L-homocysteine + H+ in the cytosol. 2-octaprenyl-6-hydroxyphenol methylase (EC 2.1.1.222, 2.1.1.64), encoded by 1221309.3.3282_11.peg or 1221309.3.3282_11.peg.
- 2-Octaprenyl-6-methoxyphenol + O2 => 2-Octaprenyl-6-methoxy-1,4-benzoquinone + H2O in the cytosol. 2-octaprenyl-6-methoxyphenol hydroxylase (EC 1.14.13.-), encoded by 1221309.3.401.peg.
- 2-Octaprenyl-6-methoxyphenol + 2 ATP + 3 H2O + NAD+ => 2-Octaprenyl-6-methoxy-1,4-benzoquinol + 2 ADP + 3 H+ + NADH + 2 phosphate in the cytosol. 2-octaprenyl-6-methoxyphenol hydroxylase (anaerobic) (EC 1.14.13.-), no gene assigned.
- 2-Octaprenyl-6-methoxy-1,4-benzoquinol + S-Adenosyl-L-methionine => 2-Octaprenyl-3-methyl-6-methoxy- 1,4-benzoquinol + S-Adenosyl-L-homocysteine + H+ in the cytosol. 2-Octaprenyl-6-methoxy-benzoquinol methylase (EC 2.1.1.201), no gene assigned.
- 2-Octaprenyl-3-methyl-6-methoxy- 1,4-benzoquinol + 2 ATP + 3 H2O + NAD+ => 2-Octaprenyl-3-methyl-5-hydroxy-6-methoxy-1,4-benzoquinol + 2 ADP + 3 H+ + NADH + 2 phosphate in the cytosol. 2-Octaprenyl-3-methyl-6-methoxy-1,4-benzoquinol hydroxylase (anaerobic) (EC 1.14.13.-), no gene assigned.
- 2-Octaprenyl-3-methyl-5-hydroxy-6-methoxy-1,4-benzoquinol + S-Adenosyl-L-methionine => S-Adenosyl-L-homocysteine + H+ + Ubiquinol-8 in the cytosol. 3-Dimethylubiquinonol 3-methyltransferase (EC 2.1.1.64), no gene assigned.
- 2-Octaprenylphenol + 2 ATP + 3 H2O + NAD+ => 2-Octaprenyl-6-hydroxyphenol + 2 ADP + 3 H+ + NADH + 2 phosphate in the cytosol. 2-Octaprenylphenol hydroxylase (anaerobic), no gene assigned.
- 2-Oxoglutarate + H+ + Isochorismate <=> 2-Succinyl-6-hydroxy-2,4-cyclohexadiene-1-carboxylate + CO2 + Pyruvate in the cytosol. 2 succinyl 6 hydroxy 2 4 cyclohexadiene 1 carboxylate synthase (EC 4.2.99.20, 2.2.1.9), no gene assigned.
- 2-Succinyl-6-hydroxy-2,4-cyclohexadiene-1-carboxylate => H2O + o-Succinylbenzoate in the cytosol. O-succinylbenzoate-CoA synthase (EC 4.2.1.-), no gene assigned.
- ATP + CoA + o-Succinylbenzoate => AMP + Diphosphate + O-Succinylbenzoyl-CoA in the cytosol. o-succinylbenzoate-CoA ligase (EC 6.2.1.26), no gene assigned.
- H+ + O-Succinylbenzoyl-CoA => 1,4-Dihydroxy-2-naphthoyl-CoA + H2O in the cytosol. 1,4-dihydroxy-2-naphthoyl-CoA synthase, encoded by B801_RS0106415 or WP_017399126.1.
- O-Succinylbenzoyl-CoA => CoA + 1,4-Dihydroxy-2-naphthoate in the cytosol. naphthoate synthase (EC 4.1.3.36), encoded by B801_RS0106415 or WP_017399126.1.
- 1,4-Dihydroxy-2-naphthoate + H+ + all-trans-Octaprenyl diphosphate => 2-Demethylmenaquinol 8 + CO2 + Diphosphate in the cytosol. 1,4-dihydroxy-2-naphthoate octaprenyltransferase (EC 2.5.1.74), no gene assigned.
- 2-Demethylmenaquinol 8 + S-Adenosyl-L-methionine => S-Adenosyl-L-homocysteine + H+ + Menaquinol 8 in the cytosol. S-adenosylmethione:2-demthylmenaquinole methyltransferase (menaquinone 8) (EC 2.1.1.163), no gene assigned.
- chorismate <=> Isochorismate in the cytosol. isochorismate synthase (EC 5.4.99.6), encoded by B801_RS0101895 or WP_017398632.1 or WP_017398632.1.

Genes: 1221309.3.401.peg, 1221309.3.578_13.peg, 1221309.3.350_1.peg, B801_RS0106415, WP_017399126.1, 1221309.3.3282_11.peg, 1221309.3.349_4.peg, B801_RS0101895, WP_017398632.1, 1221309.3.400.peg, 1221309.3.581_7.peg

Subsystem: Ubiquinone and other terpenoid-quinone biosynthesis